AGORA2 Escherichia coli KTE109: Galactose metabolism
Organism: Escherichia coli KTE109
15 reactions and 21 genes.

1. galactose-6-phosphate isomerase, EC 5.3.1.26
   6-Phospho-D-galactose <-> D-Tagatose 6-phosphate  (cytosol)
   Genes: WP_000151734.1 or WIA_RS21055
   MetaNetX MNXR55526

2. Galactitol-1-phosphate dehydrogenase, EC 1.1.1.251
   Galactitol 1-phosphate + NAD+ <-> H+ + NADH + D-Tagatose 6-phosphate  (cytosol)
   Genes: (WP_000844237.1 or WIA_RS11365) or (WIA_RS11365 or WP_000844237.1)
   MetaNetX MNXR2713

3. galactonate dehydratase, EC 4.2.1.6
   D-Galactonate -> 2-Dehydro-3-deoxy-D-galactonate + H2O  (cytosol)
   Genes: WIA_RS03510 or WIA_RS03510
   MetaNetX MNXR2500

4. 2-dehydro-3-deoxygalactonokinase, EC 2.7.1.58
   2-Dehydro-3-deoxy-D-galactonate + ATP -> 2-Dehydro-3-deoxy-D-galactonate 6-phosphate + ADP + H+  (cytosol)
   Genes: WIA_RS03500
   MetaNetX MNXR33792

5. 2-dehydro-3-deoxy-6-phosphogalactonate aldolase, EC 4.1.2.21
   2-Dehydro-3-deoxy-D-galactonate 6-phosphate <-> Glyceraldehyde 3-phosphate + Pyruvate  (cytosol)
   Genes: WIA_RS03505 or WIA_RS06765
   MetaNetX MNXR55208

6. Tagatose-bisphosphate aldolase, EC 4.1.2.40
   D-Tagatose 1,6-biphosphate <-> Dihydroxyacetone phosphate + Glyceraldehyde 3-phosphate  (cytosol)
   Genes: WIA_RS06410
   MetaNetX MNXR51075

7. galactitol-1-phosphate:NAD+ oxidoreductase
   Galactitol 1-phosphate + NAD+ <-> L-Tagatose 6-phosphate + NADH  (cytosol)
   Genes: WIA_RS11365 or WP_000844237.1

8. 3-Ketolactose galactohydrolase
   3-Ketolactose + H2O <-> 3-Keto-beta-D-galactose + beta D-glucose  (cytosol)
   Genes: WIA_RS19580

9. b-galactosidase, EC 3.2.1.23
   H2O + Lactose -> D-Galactose + D-glucose  (cytosol)
   Genes: WIA_RS19580 or WIA_RS19580
   MetaNetX MNXR93705

10. Galactokinase, EC 2.7.1.6
   ATP + D-Galactose -> ADP + D-galactopyranose 1-phosphate + H+  (cytosol)
   Genes: WIA_RS17840 or WP_000053415.1
   MetaNetX MNXR32659

11. Galactose-1-Phosphate Uridylyltransferase, EC 2.7.7.10, 2.7.7.64
   D-galactopyranose 1-phosphate + H+ + UTP <-> Diphosphate + UDP-D-galactose(2-)  (cytosol)
   Genes: WP_000191500.1 or WIA_RS17835
   Rhea 14212; KEGG R00502; MetaNetX MNXR100014

12. UDPglucose 4-Epimerase, EC 5.1.3.2
   UDPglucose <-> UDP-D-galactose(2-)  (cytosol)
   Genes: WP_001265443.1 or WIA_RS17830
   KEGG R00291; MetaNetX MNXR105057

13. UDPglucose-Hexose-1-Phosphate Uridylyltransferase, EC 2.7.7.12
   D-galactopyranose 1-phosphate + UDPglucose <-> D-Glucose 1-phosphate + UDP-D-galactose(2-)  (cytosol)
   KEGG R00955; MetaNetX MNXR105090

14. UTP-Glucose-1-Phosphate Uridylyltransferase, EC 2.7.7.9
   D-Glucose 1-phosphate + H+ + UTP <-> Diphosphate + UDPglucose  (cytosol)
   Genes: WIA_RS11585 or WP_000718993.1 or WP_000183060.1 or WIA_RS15505
   MetaNetX MNXR69105

15. 1,4-Lactone hydroxyacylhydrolase
   1,4-Lactone + H2O <-> 4-Hydroxyacid + H+  (cytosol)
   Genes: WP_000635528.1

Genes: WIA_RS03500, WIA_RS03505, WIA_RS06765, WP_000151734.1, WIA_RS21055, WIA_RS03510, WIA_RS17840, WP_000053415.1, WP_000191500.1, WIA_RS17835, WIA_RS11585, WP_000718993.1, WP_000183060.1, WIA_RS15505, WP_000844237.1, WIA_RS11365, WIA_RS19580, WP_000635528.1, WIA_RS06410, WP_001265443.1, WIA_RS17830